Lipopolysaccharide biosynthesis in Klebsiella pneumoniae subsp pneumoniae WGLW2
Subsystem of AGORA2 Klebsiella pneumoniae subsp pneumoniae WGLW2, a genome-scale metabolic model of Klebsiella pneumoniae subsp pneumoniae WGLW2, version 2.01. It holds 30 reactions and 31 genes.
Reactions are grouped by the subsystem they have in other AGORA2 strains.

1. 3-deoxy-D-manno-octulosonic-acid 8-phosphate synthease, reversible, EC 2.5.1.55
   D-Arabinose 5-phosphate + H2O + Phosphoenolpyruvate ⇌ 3-Deoxy-D-manno-octulosonate 8-phosphate + phosphate  (cytoplasm)
   Genes: HMPREF1306_RS12395
   MetaNetX MNXR3176

2. 3-deoxy-manno-octulosonate-8-phosphatase, EC 3.1.3.45
   H2O + 3-Deoxy-D-manno-octulosonate 8-phosphate → 3-Deoxy-D-manno-2-octulosonate + phosphate  (cytoplasm)
   Genes: WP_004181417.1 or HMPREF1306_RS05760
   MetaNetX MNXR3175

3. 3-deoxy-manno-octulosonate cytidylyltransferase, EC 2.7.7.38
   CTP + 3-Deoxy-D-manno-2-octulosonate → CMP-3-deoxy-D-manno-octulosonate + Diphosphate  (cytoplasm)
   Genes: HMPREF1306_RS18790 or WP_002898180.1 or HMPREF1306_RS22850 or WP_002889318.1
   MetaNetX MNXR69298

4. 3-deoxy-D-manno-octulosonic acid transferase, EC 2.4.99.13
   CMP-3-deoxy-D-manno-octulosonate + KDO-lipid IV(A) ⇌ CMP + H+ + KDO(2)-lipid IV(A)  (cytoplasm)
   MetaNetX MNXR3620

5. Endotoxin Synthesis (lauroyl transferase), EC 2.3.1.-
   Dodecanoyl-ACP (n-C12:0ACP) + KDO(2)-lipid IV(A) → acyl carrier protein + KDO(2)-lipid IV(A) with laurate  (cytoplasm)
   Genes: HMPREF1306_RS18130 or WP_002892400.1 or HMPREF1306_RS11750 or WP_004140735.1 or HMPREF1306_RS21065 or HMPREF1306_RS17645
   MetaNetX MNXR37169

6. Endotoxin Synthesis (myristoyl transferase), EC 2.3.1.-
   KDO(2)-lipid IV(A) with laurate + Myristoyl-ACP (n-C14:0ACP) → acyl carrier protein + KDO(2)-lipid (A)  (cytoplasm)
   Genes: WP_004175421.1
   MetaNetX MNXR26675

7. heptosyltransferase I (LPS core synthesis), EC 2.4.1.-
   ADP-L-glycero-D-manno-heptose + KDO(2)-lipid (A) → ADP + H+ + heptosyl-kdo2-lipidA  (cytoplasm)
   Genes: HMPREF1306_RS03995
   MetaNetX MNXR2941

8. heptosyltransferase II (LPS core synthesis), EC 2.4.1.-
   ADP-L-glycero-D-manno-heptose + heptosyl-kdo2-lipidA → ADP + H+ + heptosyl-heptosyl-kdo2-lipidA  (cytoplasm)
   Genes: HMPREF1306_RS04000
   MetaNetX MNXR2942

9. LPS heptose kinase I (LPS core synthesis), EC 2.7.1.166
   ATP + heptosyl-heptosyl-kdo2-lipidA → ADP + H+ + phospho-heptosyl-heptosyl-kdo2-lipidA  (cytoplasm)
   MetaNetX MNXR69227

10. heptosyltransferase III (LPS core synthesis), EC 2.4.1.-
   ADP-L-glycero-D-manno-heptose + phospho-heptosyl-heptosyl-kdo2-lipidA → ADP + H+ + heptosyl-phospho-heptosyl-heptosyl-kdo2-lipidA  (cytoplasm)
   Genes: HMPREF1306_RS03970
   MetaNetX MNXR83108

11. LPS heptose kinase II (LPS core synthesis), EC 2.7.1.167
   ATP + heptosyl-phospho-heptosyl-heptosyl-kdo2-lipidA → ADP + H+ + phospho-heptosyl-phospho-heptosyl-heptosyl-kdo2-lipidA  (cytoplasm)
   MetaNetX MNXR69228

12. 3-deoxy-D-manno-octulosonic acid transferase III (LPS core biosynthesis), EC 2.4.99.12
   CMP-3-deoxy-D-manno-octulosonate + phospho-heptosyl-phospho-heptosyl-heptosyl-kdo2-lipidA → CMP + H+ + kdo-phospho-heptosyl-phospho-heptosyl-heptosyl-kdo2-lipidA  (cytoplasm)
   Genes: HMPREF1306_RS03990
   MetaNetX MNXR69478

13. rhamnosyltransferase I (LPS core biosynthesis), EC 2.4.1.-
   dTDP-L-rhamnose + kdo-phospho-heptosyl-phospho-heptosyl-heptosyl-kdo2-lipidA → dTDP + H+ + inner core oligosaccharide lipid A (E coli)  (cytoplasm)
   MetaNetX MNXR94267

14. glucosyltransferase I (LPS core synthesis), EC 2.4.1.-
   inner core oligosaccharide lipid A (E coli) + UDPglucose → glucosyl-inner core oligosaccharide lipid A + H+ + UDP  (cytoplasm)
   Genes: HMPREF1306_RS03965
   MetaNetX MNXR94192

15. galactosyltransferase I (LPS core synthesis), EC 2.4.1.-
   glucosyl-inner core oligosaccharide lipid A + UDPglucose → galactosyl-glucosyl-inner core oligosaccharide lipid A + H+ + UDP  (cytoplasm)
   MetaNetX MNXR69104

16. glucosyltransferase II (LPS core synthesis), EC 2.4.1.-
   galactosyl-glucosyl-inner core oligosaccharide lipid A + UDPglucose → glucosyl-galactosyl-glucosyl-inner core oligosaccharide lipid A + H+ + UDP  (cytoplasm)
   MetaNetX MNXR69158

17. glucosyltransferase III (LPS core synthesis), EC 2.4.1.-
   glucosyl-galactosyl-glucosyl-inner core oligosaccharide lipid A + UDPglucose → glucosyl-glucosyl-galactosyl-glucosyl-inner core oligosaccharide lipid A + H+ + UDP  (cytoplasm)
   MetaNetX MNXR69159

18. heptosyltransferase IV (LPS core synthesis), EC 2.4.1.56
   ADP-L-glycero-D-manno-heptose + glucosyl-glucosyl-galactosyl-glucosyl-inner core oligosaccharide lipid A → ADP + core oligosaccharide lipid A + H+  (cytoplasm)
   MetaNetX MNXR83109

19. 3-deoxy-D-manno-octulosonic acid transferase, EC 2.4.99.12
   CMP-3-deoxy-D-manno-octulosonate + 2,3,23-Tetrakis(beta-hydroxymyristoyl)-D-glucosaminyl-1,6-beta-D-glucosamine 1,4-bisphosphate → CMP + H+ + KDO-lipid IV(A)  (cytoplasm)
   MetaNetX MNXR3619

20. sedoheptulose 7-phosphate isomerase (reversible), EC 5.3.1.-
   Sedoheptulose 7-phosphate ⇌ D-Glycero-D-manno-heptose 7-phosphate  (cytoplasm)
   MetaNetX MNXR19002

21. D-glycero-D-manno-heptose 7-phosphate kinase, EC 2.7.1.167, 2.7.7.70
   ATP + D-Glycero-D-manno-heptose 7-phosphate → ADP + D-Glycero-D-manno-heptose 1,7-bisphosphate + H+  (cytoplasm)
   MetaNetX MNXR58824

22. D-glycero-D-manno-heptose 1,7-bisphosphate phosphatase, EC 3.1.3.82, 3.1.3.83
   D-Glycero-D-manno-heptose 1,7-bisphosphate + H2O → D-Glycero-D-manno-heptose 1-phosphate + phosphate  (cytoplasm)
   Genes: HMPREF1306_RS22720 or WP_002911505.1
   MetaNetX MNXR2786

23. D-glycero-D-manno-hepose 1-phosphate adenyltransferase, EC 2.7.1.167, 2.7.7.70
   ATP + D-Glycero-D-manno-heptose 1-phosphate + H+ → ADP-D-glycero-D-manno-heptose + Diphosphate  (cytoplasm)
   MetaNetX MNXR74523

24. ADP-D-glycero-D-manno-heptose epimerase, EC 5.1.3.20
   ADP-D-glycero-D-manno-heptose → ADP-L-glycero-D-manno-heptose  (cytoplasm)
   Genes: HMPREF1306_RS04005
   MetaNetX MNXR74422

25. dTDP-4-dehydrorhamnose reductase, reversible, EC 1.1.1.133
   dTDP-4-dehydro-6-deoxy-L-mannose(2-) + H+ + NADPH ⇌ dTDP-L-rhamnose + NADP+  (cytoplasm)
   MetaNetX MNXR69950

26. UDP-3-O-acetylglucosamine deacetylase, EC 3.5.1.108
   H2O + UDP-3-O-(3-hydroxytetradecanoyl)-N-acetylglucosamine → Acetate + UDP-3-O-(3-hydroxytetradecanoyl)-D-glucosamine  (cytoplasm)
   Genes: HMPREF1306_RS23290 or WP_002888632.1
   MetaNetX MNXR56025

27. UDP-3-O-(3-hydroxymyristoyl)glucosamine acyltransferase, EC 2.3.1.191
   (R)-3-Hydroxytetradecanoyl-[acyl-carrier protein] + UDP-3-O-(3-hydroxytetradecanoyl)-D-glucosamine → acyl carrier protein + H+ + UDP-2,3-bis(3-hydroxytetradecanoyl)glucosamine  (cytoplasm)
   Genes: HMPREF1306_RS22830
   MetaNetX MNXR38093

28. Lipid A disaccaride synthase, EC 2.4.1.182
   2,3-Bis(3-hydroxytetradecanoyl)-beta-D-glucosaminyl 1-phosphate + UDP-2,3-bis(3-hydroxytetradecanoyl)glucosamine → H+ + Lipid A Disaccharide + UDP  (cytoplasm)
   Genes: HMPREF1306_RS22815 or WP_004178649.1
   MetaNetX MNXR55674

29. Tetraacyldisaccharide 4kinase, EC 2.7.1.130
   ATP + Lipid A Disaccharide → ADP + H+ + 2,3,23-Tetrakis(beta-hydroxymyristoyl)-D-glucosaminyl-1,6-beta-D-glucosamine 1,4-bisphosphate  (cytoplasm)
   Genes: HMPREF1306_RS18805 or WP_004179176.1
   MetaNetX MNXR5010

30. UDP-sugar hydrolase, EC 3.6.1.45
   H2O + UDP-2,3-bis(3-hydroxytetradecanoyl)glucosamine → 2 H+ + 2,3-Bis(3-hydroxytetradecanoyl)-beta-D-glucosaminyl 1-phosphate + UMP  (cytoplasm)
   Genes: HMPREF1306_RS21405 or WP_004178782.1
   MetaNetX MNXR5314